Pathway: Metabolic pathways - Sphingopyxis granuli (part 3 of 8)
KEGG pathway sgi01100
Organism: Sphingopyxis granuli (Prokaryotes > Bacteria > Alphaproteobacteria > Sphingopyxis)
Projected from a reference pathway through KEGG orthologs, so not all of it need apply to this organism.

Molybdenum cofactor biosynthesis, GTP => molybdenum cofactor (module M00880, complete in this genome):
Step 4: Molybdopterin <=> Adenylated molybdopterin. ATP + Molybdopterin <=> Diphosphate + Adenylated molybdopterin (R09726, EC 2.7.7.75). Catalysed by molybdopterin adenylyltransferase: moaB (SGRAN_3854).
Step 5: Adenylated molybdopterin <=> Molybdoenzyme molybdenum cofactor. Adenylated molybdopterin + Molybdate <=> Molybdoenzyme molybdenum cofactor + AMP + H2O (R09735, EC 2.10.1.1). Catalysed by molybdopterin molybdotransferase: moeA (SGRAN_3856).

Adenine ribonucleotide biosynthesis, IMP => ADP,ATP (module M00049, complete in this genome):
Step 1: IMP <=> N6-(1,2-Dicarboxyethyl)-AMP. GTP + IMP + L-Aspartate <=> GDP + Orthophosphate + N6-(1,2-Dicarboxyethyl)-AMP (R01135, EC 6.3.4.4). Catalysed by adenylosuccinate synthase: purA (SGRAN_1302).
Step 2: N6-(1,2-Dicarboxyethyl)-AMP <=> AMP. N6-(1,2-Dicarboxyethyl)-AMP <=> Fumarate + AMP (R01083, EC 4.3.2.2). Catalysed by adenylosuccinate lyase: purB.
Step 3: AMP <=> ADP. ATP + AMP <=> 2 ADP (R00127, EC 2.7.4.3). Catalysed by adenylate kinase: adk (SGRAN_0319).
Step 4: ADP <=> ATP. ATP + NDP <=> ADP + Nucleoside triphosphate (R00331, EC 2.7.4.6). Catalysed by nucleoside-diphosphate kinase: ndk.

Assimilatory sulfate reduction, sulfate => H2S (module M00176, complete in this genome):
Step 1: Sulfate <=> Adenylyl sulfate. ATP + Sulfate <=> Diphosphate + Adenylyl sulfate (R00529, EC 2.7.7.4). Catalysed by bifunctional enzyme CysN/CysC: cysC (SGRAN_2309); sulfate adenylyltransferase subunit 2: cysD (SGRAN_2310).
Step 2: Adenylyl sulfate <=> 3'-Phosphoadenylyl sulfate. ATP + Adenylyl sulfate <=> ADP + 3'-Phosphoadenylyl sulfate (R00509, EC 2.7.1.25). Catalysed by bifunctional enzyme CysN/CysC: cysC.
Step 3: 3'-Phosphoadenylyl sulfate <=> Sulfite. Thioredoxin + 3'-Phosphoadenylyl sulfate <=> Thioredoxin disulfide + Sulfite + Adenosine 3',5'-bisphosphate (R02021, EC 1.8.4.8). Catalysed by phosphoadenosine phosphosulfate reductase: cysH (SGRAN_2479).
Step 4: Sulfite <=> Hydrogen sulfide. Hydrogen sulfide + 3 NADP+ + 3 H2O <=> Sulfite + 3 NADPH + 3 H+ (R00858, EC 1.8.1.2). Catalysed by sulfite reductase (NADPH) flavoprotein alpha-component: cysJ (SGRAN_0385); sulfite reductase (NADPH) hemoprotein beta-component: cysI2 (SGRAN_0386), cysI (SGRAN_2477).

Glycine cleavage system (module M00621, complete in this genome):
Step 1: Glycine + Lipoylprotein <=> [Protein]-S8-aminomethyldihydrolipoyllysine + CO2 (R03425, EC 1.4.4.2). Catalysed by glycine cleavage system P protein (glycine dehydrogenase) subunit 1: gcvPA (SGRAN_1527); glycine cleavage system P protein (glycine dehydrogenase) subunit 2: gcvPB (SGRAN_1528).
Step 2: [Protein]-S8-aminomethyldihydrolipoyllysine + Tetrahydrofolate <=> Dihydrolipoylprotein + 5,10-Methylenetetrahydrofolate + Ammonia (R04125, EC 2.1.2.10). Catalysed by glycine cleavage system T protein (aminomethyltransferase): gcvT (SGRAN_1525).
Step 3: Dihydrolipoylprotein <=> Lipoylprotein. Dihydrolipoylprotein + NAD+ <=> Lipoylprotein + NADH + H+ (R03815, EC 1.8.1.4). Catalysed by dihydrolipoyl dehydrogenase: lpd, lpd2.
Step 4: From the substrate of step 2: Glycine + Tetrahydrofolate <=> Ammonia + 5,10-Methylenetetrahydrofolate. Glycine + Tetrahydrofolate + NAD+ <=> 5,10-Methylenetetrahydrofolate + Ammonia + CO2 + NADH + H+ (R01221, EC 1.4.1.27). Catalysed by glycine cleavage system P protein (glycine dehydrogenase) subunit 1: gcvPA; glycine cleavage system P protein (glycine dehydrogenase) subunit 2: gcvPB; dihydrolipoyl dehydrogenase: lpd, lpd2; glycine cleavage system T protein (aminomethyltransferase): gcvT; glycine cleavage system H protein: gcvH (SGRAN_1526).

Leucine biosynthesis, 2-oxoisovalerate => 2-oxoisocaproate (module M00432, complete in this genome):
Step 1: 3-Methyl-2-oxobutanoic acid + Acetyl-CoA <=> alpha-Isopropylmalate. alpha-Isopropylmalate + CoA <=> Acetyl-CoA + 3-Methyl-2-oxobutanoic acid + H2O (R01213, EC 2.3.3.13). Catalysed by 2-isopropylmalate synthase: leuA (SGRAN_2641).
Step 2: alpha-Isopropylmalate => (2R,3S)-3-Isopropylmalate. alpha-Isopropylmalate <=> 2-Isopropylmaleate + H2O (R03968, EC 4.2.1.33). Catalysed by 3-isopropylmalate/(R)-2-methylmalate dehydratase large subunit: leuC2 (SGRAN_0420), leuC (SGRAN_3359); 3-isopropylmalate/(R)-2-methylmalate dehydratase small subunit: leuD2 (SGRAN_0421), leuD (SGRAN_3360). Then: (2R,3S)-3-Isopropylmalate <=> 2-Isopropylmaleate + H2O (R04001, EC 4.2.1.33). Catalysed by 3-isopropylmalate/(R)-2-methylmalate dehydratase large subunit: leuC2, leuC; 3-isopropylmalate/(R)-2-methylmalate dehydratase small subunit: leuD2, leuD.
Step 3: (2R,3S)-3-Isopropylmalate <=> 4-Methyl-2-oxopentanoate. (2R,3S)-3-Isopropylmalate + NAD+ <=> (2S)-2-Isopropyl-3-oxosuccinate + NADH + H+ (R04426, EC 1.1.1.85). Catalysed by 3-isopropylmalate dehydrogenase: leuB (SGRAN_2259). Then: 4-Methyl-2-oxopentanoate + CO2 <=> (2S)-2-Isopropyl-3-oxosuccinate (R01652). Non-enzymatic.

Fatty acid biosynthesis, initiation (module M00082, complete in this genome):
Step 1: Acetyl-CoA <=> Malonyl-CoA. ATP + Acetyl-CoA + HCO3- <=> ADP + Orthophosphate + Malonyl-CoA (R00742, EC 6.4.1.2). Catalysed by acetyl-CoA carboxylase, biotin carboxylase subunit: accC5 (SGRAN_3071); acetyl-CoA carboxylase carboxyl transferase subunit alpha: accA (SGRAN_3634); acetyl-CoA carboxylase carboxyl transferase subunit beta: accD (SGRAN_2283); acetyl-CoA carboxylase biotin carboxyl carrier protein: accB (SGRAN_3070); acetyl-CoA/propionyl-CoA/long-chain acyl-CoA carboxylase, biotin carboxylase, biotin carboxyl carrier protein: accC (SGRAN_0496).
Step 2: Malonyl-CoA <=> Malonyl-[acyl-carrier protein]. Malonyl-CoA + Acyl-carrier protein <=> CoA + Malonyl-[acyl-carrier protein] (R01626, EC 2.3.1.39). Catalysed by [acyl-carrier-protein] S-malonyltransferase: SGRAN_0416, fabD (SGRAN_1459).
Step 3: From the substrate of step 1: Acetyl-CoA <=> Acetyl-[acyl-carrier protein]. Reaction R01624. No gene is listed for this step.
Step 4: Acetyl-[acyl-carrier protein] + Malonyl-[acyl-carrier protein] <=> Acetoacetyl-[acp]. Reaction R04355 (fabF), as in step 1 of module M00083.
Alternative to steps 3-4: Acetyl-CoA + Malonyl-[acyl-carrier protein] <=> Acetoacetyl-[acp]. Acetyl-CoA + Malonyl-[acyl-carrier protein] <=> Acetoacetyl-[acp] + CoA + CO2 (R10707, EC 2.3.1.180). Catalysed by 3-oxoacyl-[acyl-carrier-protein] synthase III: fabH (SGRAN_3048).

Lipoic acid biosynthesis, plants and bacteria, octanoyl-ACP => dihydrolipoyl-E2/H (module M00881, complete in this genome):
Step 1: Octanoyl-[acp] <=> [Lipoyl-carrier protein E2]-N6-octanoyl-L-lysine. Octanoyl-[acp] + Lipoyl-carrier protein E2 <=> [Lipoyl-carrier protein E2]-N6-octanoyl-L-lysine + Acyl-carrier protein (R12427, EC 2.3.1.181). Catalysed by lipoyl(octanoyl) transferase: lipB (SGRAN_2122).
Step 2: [Lipoyl-carrier protein E2]-N6-octanoyl-L-lysine <=> Enzyme N6-(dihydrolipoyl)lysine. [Lipoyl-carrier protein E2]-N6-octanoyl-L-lysine + [Fe-S] cluster scaffold protein carrying a [4Fe-4S]2+ cluster + 2 S-Adenosyl-L-methionine + 2 Reduced [2Fe-2S] ferredoxin + 8 H+ <=> Enzyme N6-(dihydrolipoyl)lysine + [Fe-S] cluster scaffold protein + 2 Hydrogen sulfide + 4 Fe2+ + 2 L-Methionine + 2 5'-Deoxyadenosine + 2 Oxidized [2Fe-2S] ferredoxin (R12423, EC 2.8.1.8). Catalysed by lipoyl synthase: lipA (SGRAN_2201).
Step 3: From the substrate of step 1: Octanoyl-[acp] <=> [Glycine cleavage system H]-N6-octanoyl-L-lysine. Octanoyl-[acp] + Glycine cleavage system H <=> [Glycine cleavage system H]-N6-octanoyl-L-lysine + Acyl-carrier protein (R12428, EC 2.3.1.181). Catalysed by lipoyl(octanoyl) transferase: lipB.
Step 4: [Glycine cleavage system H]-N6-octanoyl-L-lysine <=> Dihydrolipoylprotein. [Glycine cleavage system H]-N6-octanoyl-L-lysine + [Fe-S] cluster scaffold protein carrying a [4Fe-4S]2+ cluster + 2 S-Adenosyl-L-methionine + 2 Reduced [2Fe-2S] ferredoxin + 8 H+ <=> Dihydrolipoylprotein + [Fe-S] cluster scaffold protein + 2 Hydrogen sulfide + 4 Fe2+ + 2 L-Methionine + 2 5'-Deoxyadenosine + 2 Oxidized [2Fe-2S] ferredoxin (R12424, EC 2.8.1.8). Catalysed by lipoyl synthase: lipA.

Serine biosynthesis, glycerate-3P => serine (module M00020, complete in this genome):
Step 1: 3-Phospho-D-glycerate <=> 3-Phosphonooxypyruvate. 3-Phospho-D-glycerate + NAD+ <=> 3-Phosphonooxypyruvate + NADH + H+ (R01513, EC 1.1.1.95). Catalysed by D-3-phosphoglycerate dehydrogenase / 2-oxoglutarate reductase: serA (SGRAN_1304).
Step 2: 3-Phosphonooxypyruvate <=> O-Phospho-L-serine. O-Phospho-L-serine + 2-Oxoglutarate <=> 3-Phosphonooxypyruvate + L-Glutamate (R04173, EC 2.6.1.52). Catalysed by phosphoserine aminotransferase: serC (SGRAN_1305).
Step 3: O-Phospho-L-serine <=> L-Serine. O-Phospho-L-serine + H2O <=> L-Serine + Orthophosphate (R00582, EC 3.1.3.3). Catalysed by phosphoserine phosphatase: serB (SGRAN_2631).

Proline biosynthesis, glutamate => proline (module M00015, complete in this genome):
Step 1: L-Glutamate <=> L-Glutamyl 5-phosphate. ATP + L-Glutamate <=> ADP + L-Glutamyl 5-phosphate (R00239, EC 2.7.2.11). Catalysed by glutamate 5-kinase: proB (SGRAN_0943).
Step 2: L-Glutamyl 5-phosphate <=> L-Glutamate 5-semialdehyde. L-Glutamate 5-semialdehyde + Orthophosphate + NADP+ <=> L-Glutamyl 5-phosphate + NADPH + H+ (R03313, EC 1.2.1.41). Catalysed by glutamate-5-semialdehyde dehydrogenase: proA (SGRAN_0790).
Step 3: L-Glutamate 5-semialdehyde <=> (S)-1-Pyrroline-5-carboxylate. L-Glutamate 5-semialdehyde <=> (S)-1-Pyrroline-5-carboxylate + H2O (R03314). Non-enzymatic.
Step 4: (S)-1-Pyrroline-5-carboxylate <=> L-Proline. L-Proline + NADP+ <=> (S)-1-Pyrroline-5-carboxylate + NADPH + H+ (R01251, EC 1.5.1.2). Catalysed by pyrroline-5-carboxylate reductase: proC (SGRAN_1031).

Acylglycerol degradation (module M00098, complete in this genome):
Step 1: Triacylglycerol <=> 1,2-Diacyl-sn-glycerol. Triacylglycerol + H2O <=> 1,2-Diacyl-sn-glycerol + Fatty acid (R02250, EC 3.1.1.3). Catalysed by TAG lipase / steryl ester hydrolase / phospholipase A2 / LPA acyltransferase: SGRAN_3539.
Step 2: 1,2-Diacyl-sn-glycerol <=> 1-Acylglycerol. 1,2-Diacyl-sn-glycerol + H2O <=> 1-Acylglycerol + Fatty acid (R02687, EC 3.1.1.3). Catalysed by TAG lipase / steryl ester hydrolase / phospholipase A2 / LPA acyltransferase: SGRAN_3539.
Step 3: 1-Acylglycerol <=> Glycerol. 1-Acylglycerol + H2O <=> Glycerol + Fatty acid (R01351, EC 3.1.1.23). Catalysed by acylglycerol lipase: mglL (SGRAN_3538).

Propanoyl-CoA metabolism, propanoyl-CoA => succinyl-CoA (module M00741, complete in this genome):
Step 1: Propanoyl-CoA <=> (S)-Methylmalonyl-CoA. ATP + Propanoyl-CoA + HCO3- <=> ADP + Orthophosphate + (S)-Methylmalonyl-CoA (R01859, EC 6.4.1.3). Catalysed by propionyl-CoA carboxylase alpha subunit: accC2 (SGRAN_2008); propionyl-CoA carboxylase beta subunit: pccB (SGRAN_2003); acetyl-CoA/propionyl-CoA/long-chain acyl-CoA carboxylase, biotin carboxylase, biotin carboxyl carrier protein: accC.
Step 2: (S)-Methylmalonyl-CoA <=> (R)-Methylmalonyl-CoA. (R)-Methylmalonyl-CoA <=> (S)-Methylmalonyl-CoA (R02765, EC 5.1.99.1). Catalysed by methylmalonyl-CoA/ethylmalonyl-CoA epimerase: mce (SGRAN_2004).
Step 3: (R)-Methylmalonyl-CoA <=> Succinyl-CoA (R00833, EC 5.4.99.2). Catalysed by methylmalonyl-CoA mutase: mutB (SGRAN_2005).

Pyruvate oxidation, pyruvate => acetyl-CoA (module M00307, complete in this genome):
Step 1: Pyruvate + Thiamin diphosphate => 2-(alpha-Hydroxyethyl)thiamine diphosphate. Pyruvate + Thiamin diphosphate <=> 2-(alpha-Hydroxyethyl)thiamine diphosphate + CO2 (R00014, EC 1.2.4.1, 2.2.1.6). Catalysed by pyruvate dehydrogenase E1 component subunit alpha: pdhA (SGRAN_2408); pyruvate dehydrogenase E1 component subunit beta: pdhB2 (SGRAN_2407); acetolactate synthase I/II/III large subunit: ilvB-2, ilvB, ilvX, SGRAN_3522, SGRAN_3567; acetolactate synthase I/III small subunit: ilvH.
Step 2: 2-(alpha-Hydroxyethyl)thiamine diphosphate + Enzyme N6-(lipoyl)lysine <=> [Dihydrolipoyllysine-residue acetyltransferase] S-acetyldihydrolipoyllysine + Thiamin diphosphate (R03270, EC 1.2.4.1). Catalysed by pyruvate dehydrogenase E1 component subunit alpha: pdhA; pyruvate dehydrogenase E1 component subunit beta: pdhB2.
Step 3: [Dihydrolipoyllysine-residue acetyltransferase] S-acetyldihydrolipoyllysine => Acetyl-CoA + Enzyme N6-(dihydrolipoyl)lysine. Acetyl-CoA + Enzyme N6-(dihydrolipoyl)lysine <=> CoA + [Dihydrolipoyllysine-residue acetyltransferase] S-acetyldihydrolipoyllysine (R02569, EC 2.3.1.12). Catalysed by pyruvate dehydrogenase E2 component (dihydrolipoyllysine-residue acetyltransferase): pdhC (SGRAN_2017).
Alternative to steps 1-3: Pyruvate <=> Acetyl-CoA. Pyruvate + CoA + NAD+ <=> Acetyl-CoA + CO2 + NADH + H+ (R00209, EC 1.2.1.104). Catalysed by pyruvate dehydrogenase E1 component subunit alpha: pdhA; pyruvate dehydrogenase E1 component subunit beta: pdhB2; dihydrolipoyl dehydrogenase: lpd, lpd2; pyruvate dehydrogenase E2 component (dihydrolipoyllysine-residue acetyltransferase): pdhC. Alternatively: 2 Reduced ferredoxin + Acetyl-CoA + CO2 + 2 H+ <=> 2 Oxidized ferredoxin + Pyruvate + CoA (R01196, EC 1.2.7.11). Catalysed by 2-oxoglutarate/2-oxoacid ferredoxin oxidoreductase subunit alpha: korA; 2-oxoglutarate/2-oxoacid ferredoxin oxidoreductase subunit beta: korB.
Step 4: Enzyme N6-(dihydrolipoyl)lysine <=> Enzyme N6-(lipoyl)lysine. Reaction R07618 (lpd, lpd2), as in step 6 of module M00009.

Phosphatidylethanolamine (PE) biosynthesis, PA => PS => PE (module M00093, complete in this genome):
Step 1: Phosphatidate <=> CDP-diacylglycerol. CTP + Phosphatidate <=> Diphosphate + CDP-diacylglycerol (R01799, EC 2.7.7.41). Catalysed by phosphatidate cytidylyltransferase: cdsA (SGRAN_2759).
Step 2: CDP-diacylglycerol <=> Phosphatidylserine. CDP-diacylglycerol + L-Serine <=> CMP + Phosphatidylserine (R01800, EC 2.7.8.8). Catalysed by CDP-diacylglycerol---serine O-phosphatidyltransferase: pssA (SGRAN_2766).
Step 3: Phosphatidylserine <=> Phosphatidylethanolamine. Phosphatidylserine <=> Phosphatidylethanolamine + CO2 (R02055, EC 4.1.1.65). Catalysed by phosphatidylserine decarboxylase: psd (SGRAN_2767).

Arginine biosynthesis, ornithine => arginine (module M00844, complete in this genome):
Step 1: Carbamoyl phosphate + L-Ornithine <=> L-Citrulline. Carbamoyl phosphate + L-Ornithine <=> Orthophosphate + L-Citrulline (R01398, EC 2.1.3.3). Catalysed by ornithine carbamoyltransferase: argF (SGRAN_2116).
Step 2: L-Citrulline + L-Aspartate <=> N-(L-Arginino)succinate. ATP + L-Citrulline + L-Aspartate <=> AMP + Diphosphate + N-(L-Arginino)succinate (R01954, EC 6.3.4.5). Catalysed by argininosuccinate synthase: argG (SGRAN_1284).
Step 3: N-(L-Arginino)succinate <=> L-Arginine + Fumarate. N-(L-Arginino)succinate <=> Fumarate + L-Arginine (R01086, EC 4.3.2.1). Catalysed by argininosuccinate lyase: argH (SGRAN_3534).

GDP-Man biosynthesis, Fru-6P => GDP-Man (module M01000, complete in this genome):
Step 1: D-Fructose 6-phosphate <=> D-Mannose 6-phosphate. D-Mannose 6-phosphate <=> D-Fructose 6-phosphate (R00772, EC 5.3.1.8). Catalysed by mannose-6-phosphate isomerase: SGRAN_2384.
Step 2: D-Mannose 6-phosphate <=> D-Mannose 1-phosphate (R01818, EC 5.4.2.8). Catalysed by phosphomannomutase: algC (SGRAN_0355).
Step 3: D-Mannose 1-phosphate <=> GDP-mannose. GTP + D-Mannose 1-phosphate <=> Diphosphate + GDP-mannose (R00885, EC 2.7.7.13). Catalysed by mannose-1-phosphate guanylyltransferase: rfbM (SGRAN_2385).

Cysteine biosynthesis, serine => cysteine (module M00021, complete in this genome):
Step 1: L-Serine <=> O-Acetyl-L-serine. L-Serine + Acetyl-CoA <=> O-Acetyl-L-serine + CoA (R00586, EC 2.3.1.30). Catalysed by serine O-acetyltransferase: cysE (SGRAN_2405).
Step 2: O-Acetyl-L-serine + Hydrogen sulfide <=> L-Cysteine. O-Acetyl-L-serine + Hydrogen sulfide <=> L-Cysteine + Acetate (R00897, EC 2.5.1.47). Catalysed by cysteine synthase: cysK (SGRAN_1471), cysK2 (SGRAN_2305), cysM (SGRAN_4153).

Glutathione biosynthesis, glutamate => glutathione (module M00118, complete in this genome):
Step 1: L-Glutamate <=> gamma-L-Glutamyl-L-cysteine. ATP + L-Glutamate + L-Cysteine <=> ADP + Orthophosphate + gamma-L-Glutamyl-L-cysteine (R00894, EC 6.3.2.2). Catalysed by glutamate---cysteine ligase: gshA (SGRAN_0762).
Step 2: gamma-L-Glutamyl-L-cysteine <=> Glutathione. ATP + gamma-L-Glutamyl-L-cysteine + Glycine <=> ADP + Orthophosphate + Glutathione (R00497, EC 6.3.2.3). Catalysed by glutathione synthase: gshB (SGRAN_1697).

Phosphate acetyltransferase-acetate kinase pathway, acetyl-CoA => acetate (module M00579, complete in this genome):
Step 1: Acetyl-CoA <=> Acetyl phosphate. Acetyl-CoA + Orthophosphate <=> CoA + Acetyl phosphate (R00230, EC 2.3.1.8). Catalysed by phosphate acetyltransferase: pta (SGRAN_0651).
Step 2: Acetyl phosphate <=> Acetate. ATP + Acetate <=> ADP + Acetyl phosphate (R00315, EC 2.7.2.1). Catalysed by acetate kinase: ackA (SGRAN_0650).

CAM (Crassulacean acid metabolism), light (module M00169, complete in this genome):
Step 1: (S)-Malate <=> Pyruvate + CO2. (S)-Malate + NADP+ <=> Pyruvate + CO2 + NADPH + H+ (R00216, EC 1.1.1.40). Catalysed by malate dehydrogenase (oxaloacetate-decarboxylating)(NADP+): maeB (SGRAN_0328).
Step 2: Pyruvate <=> Phosphoenolpyruvate. ATP + Pyruvate + Orthophosphate <=> AMP + Phosphoenolpyruvate + Diphosphate (R00206, EC 2.7.9.1). Catalysed by pyruvate, orthophosphate dikinase: ppdK (SGRAN_1830).

Proline degradation, proline => glutamate (module M00970, complete in this genome):
Step 1: L-Proline <=> (S)-1-Pyrroline-5-carboxylate. L-Proline + Quinone <=> (S)-1-Pyrroline-5-carboxylate + Hydroquinone (R01253, EC 1.5.5.2). Catalysed by proline dehydrogenase: SGRAN_3677; RHH-type transcriptional regulator, proline utilization regulon repressor / proline dehydrogenase / delta 1-pyrroline-5-carboxylate dehydrogenase: putA (SGRAN_3970).
Step 2: (S)-1-Pyrroline-5-carboxylate <=> L-Glutamate 5-semialdehyde. L-Glutamate 5-semialdehyde <=> (S)-1-Pyrroline-5-carboxylate + H2O (R03314). Non-enzymatic.
Step 3: L-Glutamate 5-semialdehyde <=> L-Glutamate. L-Glutamate 5-semialdehyde + NADP+ + H2O <=> L-Glutamate + NADPH + H+ (R13148, EC 1.2.1.88). Catalysed by RHH-type transcriptional regulator, proline utilization regulon repressor / proline dehydrogenase / delta 1-pyrroline-5-carboxylate dehydrogenase: putA.

UDP-GlcA/GalA biosynthesis, UDP-Glc => UDP-GlcA => UDP-GalA (module M00999, complete in this genome):
Step 1: UDP-glucose <=> UDP-glucuronate. UDP-glucose + H2O + 2 NAD+ <=> UDP-glucuronate + 2 NADH + 2 H+ (R00286, EC 1.1.1.22). Catalysed by UDPglucose 6-dehydrogenase: udg (SGRAN_3992).
Step 2: UDP-glucuronate <=> UDP-D-galacturonate (R01385, EC 5.1.3.6). Catalysed by UDP-glucuronate 4-epimerase: lspL (SGRAN_2376).

UDP-ManNAcA biosynthesis, UDP-GlcNAc => UDP-ManNAcA (module M01014, complete in this genome):
Step 1: UDP-N-acetyl-alpha-D-glucosamine <=> UDP-N-acetyl-D-mannosamine (R00420, EC 5.1.3.14). Catalysed by UDP-N-acetylglucosamine 2-epimerase (non-hydrolysing): rffE (SGRAN_2382).
Step 2: UDP-N-acetyl-D-mannosamine <=> UDP-N-acetyl-D-mannosaminouronate. UDP-N-acetyl-D-mannosamine + 2 NAD+ + H2O <=> UDP-N-acetyl-D-mannosaminouronate + 2 NADH + 2 H+ (R03317, EC 1.1.1.336). Catalysed by UDP-N-acetyl-D-mannosaminuronic acid dehydrogenase: rffD (SGRAN_2383).

Reductive citrate cycle (Arnon-Buchanan cycle) (module M00173, partly present):
Step 1: Acetyl-CoA <=> Pyruvate. Reaction R01196 (korA, korB), as in the alternative to steps 1-3 of module M00307.
Step 2: Pyruvate <=> Phosphoenolpyruvate. ATP + Pyruvate + H2O <=> AMP + Phosphoenolpyruvate + Orthophosphate (R00199, EC 2.7.9.2). Catalysed by pyruvate, water dikinase: ppsA (SGRAN_0573). Alternatively: Reaction R00206 (ppdK), as in step 2 of module M00169.
Step 3: Phosphoenolpyruvate <=> Oxaloacetate. Orthophosphate + Oxaloacetate <=> H2O + Phosphoenolpyruvate + CO2 (R00345, EC 4.1.1.31). Catalysed by phosphoenolpyruvate carboxylase: ppc (SGRAN_4058).
Alternative to steps 2-3: Pyruvate <=> Oxaloacetate. ATP + Pyruvate + HCO3- <=> ADP + Orthophosphate + Oxaloacetate (R00344, EC 6.4.1.1). Catalysed by pyruvate carboxylase: pyc (SGRAN_2784).
Step 4: Oxaloacetate <=> (S)-Malate. Reaction R00342 (mdh), as in step 10 of module M00009.
Step 5: (S)-Malate <=> Fumarate. Reaction R01082 (fumA, fumC), as in step 9 of module M00009.
Step 6: Fumarate <=> Succinate. Reaction R02164 (sdhA, sdhB, sdhC, sdhD), as in step 8 of module M00009.
Step 7: Succinate <=> Succinyl-CoA. Reaction R00405 (sucD, sucC), as in step 7 of module M00009.
Step 8: Succinyl-CoA <=> 2-Oxoglutarate. Reaction R01197 (korA, korB), as in the alternative to steps 4-5 of module M00009.
Step 9: 2-Oxoglutarate <=> Isocitrate. Reaction R00267 (icd), as in step 3 of module M00009.
Step 10: Isocitrate <=> cis-Aconitate. Reaction R01900 (acn), as in step 2 of module M00009.
Step 11: cis-Aconitate <=> Citrate. Reaction R01325 (acn), as in step 2 of module M00009.
Step 12: Citrate <=> (3S)-Citryl-CoA. Reaction R01322. No gene is listed for this step.
Step 13: (3S)-Citryl-CoA <=> Oxaloacetate + Acetyl-CoA. Reaction R00354. No gene is listed for this step.

Catechol meta-cleavage, catechol => acetyl-CoA / 4-methylcatechol => propanoyl-CoA (module M00569, partly present):
Step 1: Catechol <=> 2-Hydroxymuconate semialdehyde. Reaction R00816. No gene is listed for this step.
Step 2: 2-Hydroxymuconate semialdehyde <=> 2-Hydroxymuconate. 2-Hydroxymuconate semialdehyde + NAD+ + H2O <=> 2-Hydroxymuconate + NADH + H+ (R02762, EC 1.2.1.85). Catalysed by aminomuconate-semialdehyde/2-hydroxymuconate-6-semialdehyde dehydrogenase: amnC (SGRAN_3552).
Step 3: 2-Hydroxymuconate <=> gamma-Oxalocrotonate. Reaction R03966. No gene is listed for this step.
Step 4: gamma-Oxalocrotonate <=> 2-Hydroxy-2,4-pentadienoate. gamma-Oxalocrotonate <=> 2-Hydroxy-2,4-pentadienoate + CO2 (R02602, EC 4.1.1.77). Catalysed by 2-oxo-3-hexenedioate decarboxylase: amnE (SGRAN_3551).
Alternative to steps 2-4: 2-Hydroxymuconate semialdehyde <=> 2-Hydroxy-2,4-pentadienoate. 2-Hydroxy-2,4-pentadienoate + Formate <=> 2-Hydroxymuconate semialdehyde + H2O (R02604, EC 3.7.1.9). Catalysed by 2-hydroxymuconate-semialdehyde hydrolase: thnD (SGRAN_2799).
Step 5: 2-Hydroxy-2,4-pentadienoate <=> 4-Hydroxy-2-oxopentanoate. 2-Hydroxy-2,4-pentadienoate + H2O <=> 4-Hydroxy-2-oxopentanoate (R02601, EC 4.2.1.80). Catalysed by 2-keto-4-pentenoate hydratase: mhpD2 (SGRAN_1420); 2-oxopent-4-enoate/cis-2-oxohex-4-enoate hydratase: mhpD (SGRAN_1581).
Step 6: 4-Hydroxy-2-oxopentanoate <=> Pyruvate + Acetaldehyde. Acetaldehyde + Pyruvate <=> 4-Hydroxy-2-oxopentanoate (R00750, EC 4.1.3.39). Catalysed by 4-hydroxy 2-oxovalerate aldolase: mhpE2 (SGRAN_1422); 4-hydroxy-2-oxovalerate/4-hydroxy-2-oxohexanoate aldolase: mhpE (SGRAN_1579).
Step 7: Acetaldehyde <=> Acetyl-CoA. Acetaldehyde + CoA + NAD+ <=> Acetyl-CoA + NADH + H+ (R00228, EC 1.2.1.10). Catalysed by acetaldehyde dehydrogenase: mhpF2 (SGRAN_1421); acetaldehyde/propanal dehydrogenase: mhpF (SGRAN_1580).
Step 8: New starting compound: 4-Methylcatechol <=> 2-Hydroxy-5-methyl-cis,cis-muconic semialdehyde. Reaction R05295. No gene is listed for this step.
Step 9: 2-Hydroxy-5-methyl-cis,cis-muconic semialdehyde <=> 2-Hydroxy-5-methyl-cis,cis-muconate. 2-Hydroxy-5-methyl-cis,cis-muconic semialdehyde + NAD+ + H2O <=> 2-Hydroxy-5-methyl-cis,cis-muconate + NADH + H+ (R05353, EC 1.2.1.85). Catalysed by aminomuconate-semialdehyde/2-hydroxymuconate-6-semialdehyde dehydrogenase: amnC.
Step 10: 2-Hydroxy-5-methyl-cis,cis-muconate <=> 2-Oxo-5-methyl-cis-muconate. Reaction R05389. No gene is listed for this step.
Step 11: 2-Oxo-5-methyl-cis-muconate <=> 2-Hydroxy-cis-hex-2,4-dienoate. 2-Oxo-5-methyl-cis-muconate <=> 2-Hydroxy-cis-hex-2,4-dienoate + CO2 (R05374, EC 4.1.1.77). Catalysed by 2-oxo-3-hexenedioate decarboxylase: amnE.
Alternative to steps 9-11: 2-Hydroxy-5-methyl-cis,cis-muconic semialdehyde <=> 2-Hydroxy-cis-hex-2,4-dienoate. 2-Hydroxy-5-methyl-cis,cis-muconic semialdehyde + H2O <=> Formate + 2-Hydroxy-cis-hex-2,4-dienoate (R05865, EC 3.7.1.9). Catalysed by 2-hydroxymuconate-semialdehyde hydrolase: thnD.
Step 12: 2-Hydroxy-cis-hex-2,4-dienoate <=> 4-Hydroxy-2-oxohexanoic acid. 2-Hydroxy-cis-hex-2,4-dienoate + H2O <=> 4-Hydroxy-2-oxohexanoic acid (R05864, EC 4.2.1.132). Catalysed by 2-oxopent-4-enoate/cis-2-oxohex-4-enoate hydratase: mhpD.
Step 13: 4-Hydroxy-2-oxohexanoic acid <=> Pyruvate + Propanal. Propanal + Pyruvate <=> 4-Hydroxy-2-oxohexanoic acid (R05298, EC 4.1.3.43). Catalysed by 4-hydroxy-2-oxovalerate/4-hydroxy-2-oxohexanoate aldolase: mhpE.
Step 14: Propanal <=> Propanoyl-CoA. Propanal + NAD+ + CoA <=> Propanoyl-CoA + NADH + H+ (R09097, EC 1.2.1.87). Catalysed by acetaldehyde/propanal dehydrogenase: mhpF.

Reductive pentose phosphate cycle (Calvin cycle) (module M00165, partly present):
Step 1: CO2 + D-Ribulose 1,5-bisphosphate <=> 3-Phospho-D-glycerate. Reaction R00024. No gene is listed for this step.
Step 2: 3-Phospho-D-glycerate <=> 3-Phospho-D-glyceroyl phosphate. Reaction R01512 (pgk), as in step 7 of module M00001.
Step 3: 3-Phospho-D-glyceroyl phosphate <=> D-Glyceraldehyde 3-phosphate. Reaction R01061 (gap), as in step 6 of module M00001.
Step 4: D-Glyceraldehyde 3-phosphate <=> Glycerone phosphate. Reaction R01015 (tpiA), as in step 5 of module M00001.
Step 5: D-Glyceraldehyde 3-phosphate + Glycerone phosphate <=> D-Fructose 1,6-bisphosphate. Reaction R01068 (fda), as in step 4 of module M00001.
Step 6: D-Fructose 1,6-bisphosphate <=> D-Fructose 6-phosphate. Reaction R00762 (glpX), as in step 8 of module M00003.
Step 7: D-Fructose 6-phosphate + D-Glyceraldehyde 3-phosphate <=> D-Erythrose 4-phosphate + D-Xylulose 5-phosphate. Reaction R01067 (tktB, tkt1, tkt), as in step 1 of module M00007.
Step 8: D-Erythrose 4-phosphate + Glycerone phosphate <=> Sedoheptulose 1,7-bisphosphate. Sedoheptulose 1,7-bisphosphate <=> Glycerone phosphate + D-Erythrose 4-phosphate (R01829, EC 4.1.2.13). Catalysed by fructose-bisphosphate aldolase, class I: fda.
Step 9: From the product of step 7: D-Erythrose 4-phosphate + D-Fructose 6-phosphate <=> Sedoheptulose 7-phosphate + D-Glyceraldehyde 3-phosphate. Reaction R08575 (tal), as in step 2 of module M00007.
Step 10: From the product of step 8: Sedoheptulose 1,7-bisphosphate <=> Sedoheptulose 7-phosphate. Sedoheptulose 1,7-bisphosphate + H2O <=> Sedoheptulose 7-phosphate + Orthophosphate (R01845, EC 3.1.3.11, 3.1.3.37). Catalysed by fructose-1,6-bisphosphatase II / sedoheptulose-1,7-bisphosphatase: glpX.
Step 11: Sedoheptulose 7-phosphate + D-Glyceraldehyde 3-phosphate <=> D-Ribose 5-phosphate + D-Xylulose 5-phosphate. Reaction R01641 (tktB, tkt1, tkt), as in step 3 of module M00007.
Step 12: D-Ribose 5-phosphate <=> D-Ribulose 5-phosphate. Reaction R01056 (rpiB), as in step 5 of module M00007.
Step 13: From the product of step 11: D-Xylulose 5-phosphate <=> D-Ribulose 5-phosphate. Reaction R01529 (rpe), as in step 4 of module M00007.
Step 14: D-Ribulose 5-phosphate <=> D-Ribulose 1,5-bisphosphate. Reaction R01523. No gene is listed for this step.

Tetrahydrofolate biosynthesis, GTP => THF (module M00126, partly present):
Step 1: GTP <=> Formamidopyrimidine nucleoside triphosphate. GTP + H2O <=> Formamidopyrimidine nucleoside triphosphate (R00428, EC 3.5.4.16). Catalysed by GTP cyclohydrolase IA: folE (SGRAN_0322), folE2 (SGRAN_1434).
Step 2: Formamidopyrimidine nucleoside triphosphate <=> 2,5-Diaminopyrimidine nucleoside triphosphate. Formamidopyrimidine nucleoside triphosphate + H2O <=> 2,5-Diaminopyrimidine nucleoside triphosphate + Formate (R05046, EC 3.5.4.16). Catalysed by GTP cyclohydrolase IA: folE, folE2.
Step 3: 2,5-Diaminopyrimidine nucleoside triphosphate <=> 2,5-Diamino-6-(5'-triphosphoryl-3',4'-trihydroxy-2'-oxopentyl)-amino-4-oxopyrimidine (R05048, EC 3.5.4.16). Catalysed by GTP cyclohydrolase IA: folE, folE2.
Step 4: 2,5-Diamino-6-(5'-triphosphoryl-3',4'-trihydroxy-2'-oxopentyl)-amino-4-oxopyrimidine <=> 7,8-Dihydroneopterin 3'-triphosphate. 7,8-Dihydroneopterin 3'-triphosphate + H2O <=> 2,5-Diamino-6-(5'-triphosphoryl-3',4'-trihydroxy-2'-oxopentyl)-amino-4-oxopyrimidine (R04639, EC 3.5.4.16). Catalysed by GTP cyclohydrolase IA: folE, folE2.
Step 5: 7,8-Dihydroneopterin 3'-triphosphate <=> Dihydroneopterin phosphate. Reaction R04638. No gene is listed for this step.
Step 6: Dihydroneopterin phosphate <=> 7,8-Dihydroneopterin. Reaction R04621. No gene is listed for this step.
Alternative to steps 5-6: 7,8-Dihydroneopterin 3'-triphosphate <=> 7,8-Dihydroneopterin. 7,8-Dihydroneopterin 3'-triphosphate + 3 H2O <=> 7,8-Dihydroneopterin + 3 Orthophosphate (R04620, EC 3.1.3.1). Catalysed by alkaline phosphatase D: phoD (SGRAN_1812).
Step 7: 7,8-Dihydroneopterin <=> 6-(Hydroxymethyl)-7,8-dihydropterin. Reaction R03504. No gene is listed for this step.
Step 8: 6-(Hydroxymethyl)-7,8-dihydropterin <=> 6-Hydroxymethyl-7,8-dihydropterin diphosphate. ATP + 6-(Hydroxymethyl)-7,8-dihydropterin <=> AMP + 6-Hydroxymethyl-7,8-dihydropterin diphosphate (R03503, EC 2.7.6.3). Catalysed by 2-amino-4-hydroxy-6-hydroxymethyldihydropteridine diphosphokinase: folK (SGRAN_2335).
Step 9: From the product of step 7: 6-(Hydroxymethyl)-7,8-dihydropterin <=> Dihydropteroate. 6-(Hydroxymethyl)-7,8-dihydropterin + 4-Aminobenzoate <=> Dihydropteroate + H2O (R03066, EC 2.5.1.15). Catalysed by dihydropteroate synthase: folP (SGRAN_2089); dihydropteroate synthase type 2: sulII (SGRAN_1316).
Step 10: From the product of step 8: 6-Hydroxymethyl-7,8-dihydropterin diphosphate <=> Dihydropteroate. 6-Hydroxymethyl-7,8-dihydropterin diphosphate + 4-Aminobenzoate <=> Diphosphate + Dihydropteroate (R03067, EC 2.5.1.15). Catalysed by dihydropteroate synthase: folP; dihydropteroate synthase type 2: sulII.
Step 11: Dihydropteroate <=> Dihydrofolate. ATP + Dihydropteroate + L-Glutamate <=> ADP + Orthophosphate + Dihydrofolate (R02237, EC 6.3.2.12, 6.3.2.17). Catalysed by dihydrofolate synthase / folylpolyglutamate synthase: folC (SGRAN_2285).
Step 12: Dihydrofolate <=> Tetrahydrofolate. Tetrahydrofolate + NAD+ <=> Dihydrofolate + NADH + H+ (R00936, EC 1.5.1.3). Catalysed by dihydrofolate reductase: folA (SGRAN_3905). Alternatively: Tetrahydrofolate + NADP+ <=> Dihydrofolate + NADPH + H+ (R00939, EC 1.5.1.3). Catalysed by dihydrofolate reductase: folA.

3-Hydroxypropionate bi-cycle (module M00376, partly present):
Step 1: Acetyl-CoA <=> Malonyl-CoA. Reaction R00742 (accC5, accA, accD, accB, accC), as in step 1 of module M00082.
Step 2: Malonyl-CoA <=> 3-Oxopropanoate. Reaction R00740. No gene is listed for this step.
Step 3: 3-Oxopropanoate <=> 3-Hydroxypropanoate. 3-Hydroxypropanoate + NADP+ <=> 3-Oxopropanoate + NADPH + H+ (R09289, EC 1.1.1.-). Catalysed by 3-hydroxypropanoate dehydrogenase: SGRAN_3125.
Step 4: 3-Hydroxypropanoate <=> 3-Hydroxypropionyl-CoA. Reaction R09286. No gene is listed for this step.
Step 5: 3-Hydroxypropionyl-CoA <=> Propenoyl-CoA. 3-Hydroxypropionyl-CoA <=> Propenoyl-CoA + H2O (R03045, EC 4.2.1.17). Catalysed by enoyl-CoA hydratase: crt, crt3.
Step 6: Propenoyl-CoA <=> Propanoyl-CoA. Reaction R00919. No gene is listed for this step.
Step 7: Propanoyl-CoA <=> (S)-Methylmalonyl-CoA. Reaction R01859 (accC2, pccB, accC), as in step 1 of module M00741.
